A KEGG organism pathway
Organism: Bacillus amyloliquefaciens TA208 (Prokaryotes > Bacteria > Bacilli > Bacillus) (part 1 of 2)
The steps and any description are KEGG's general ones. This genome's genes are matched to them by orthology.

## Reaction sequence 1
Step 1: GTP => 2,5-Diamino-6-(5-phospho-D-ribosylamino)pyrimidin-4(3H)-one. GTP + 4 H2O <=> Formate + 2,5-Diamino-6-(5-phospho-D-ribosylamino)pyrimidin-4(3H)-one + 2 Orthophosphate (R00425, EC 3.5.4.25). Catalysed by 3,4-dihydroxy 2-butanone 4-phosphate synthase / GTP cyclohydrolase II: ribAB (BAMTA208_05325).
Step 2: 2,5-Diamino-6-(5-phospho-D-ribosylamino)pyrimidin-4(3H)-one => 5-Amino-6-(5'-phosphoribosylamino)uracil. 2,5-Diamino-6-(5-phospho-D-ribosylamino)pyrimidin-4(3H)-one + H2O <=> 5-Amino-6-(5'-phosphoribosylamino)uracil + Ammonia (R03459, EC 3.5.4.26). Catalysed by diaminohydroxyphosphoribosylaminopyrimidine deaminase / 5-amino-6-(5-phosphoribosylamino)uracil reductase: ribD (BAMTA208_05315).
Step 3: 5-Amino-6-(5'-phosphoribosylamino)uracil => 5-Amino-6-(5'-phospho-D-ribitylamino)uracil. 5-Amino-6-(5'-phospho-D-ribitylamino)uracil + NADP+ <=> 5-Amino-6-(5'-phosphoribosylamino)uracil + NADPH + H+ (R03458, EC 1.1.1.193). Catalysed by diaminohydroxyphosphoribosylaminopyrimidine deaminase / 5-amino-6-(5-phosphoribosylamino)uracil reductase: ribD.
Step 4: 5-Amino-6-(5'-phospho-D-ribitylamino)uracil => 5-Amino-6-(1-D-ribitylamino)uracil. 5-Amino-6-(5'-phospho-D-ribitylamino)uracil + H2O <=> 5-Amino-6-(1-D-ribitylamino)uracil + Orthophosphate (R07280, EC 3.1.3.104). Catalysed by 5-amino-6-(5-phospho-D-ribitylamino)uracil phosphatase: ycsE (BAMTA208_01880), yitU (BAMTA208_05180), ywtE (BAMTA208_18140).
Step 5: New starting compound: D-Ribulose 5-phosphate => L-3,4-Dihydroxybutan-2-one 4-phosphate. D-Ribulose 5-phosphate <=> L-3,4-Dihydroxybutan-2-one 4-phosphate + Formate (R07281, EC 4.1.99.12). Catalysed by 3,4-dihydroxy 2-butanone 4-phosphate synthase / GTP cyclohydrolase II: ribAB.
Step 6: 5-Amino-6-(1-D-ribitylamino)uracil + L-3,4-Dihydroxybutan-2-one 4-phosphate => 6,7-Dimethyl-8-(D-ribityl)lumazine. 5-Amino-6-(1-D-ribitylamino)uracil + L-3,4-Dihydroxybutan-2-one 4-phosphate <=> 6,7-Dimethyl-8-(D-ribityl)lumazine + 2 H2O + Orthophosphate (R04457, EC 2.5.1.78). Catalysed by 6,7-dimethyl-8-ribityllumazine synthase: ribH (BAMTA208_05330).
Step 7: 6,7-Dimethyl-8-(D-ribityl)lumazine => Riboflavin. 2 6,7-Dimethyl-8-(D-ribityl)lumazine <=> Riboflavin + 5-Amino-6-(1-D-ribitylamino)uracil (R00066, EC 2.5.1.9). Catalysed by riboflavin synthase: ribE (BAMTA208_05320).
Step 8: Riboflavin => FMN. ATP + Riboflavin <=> ADP + FMN (R00549, EC 2.7.1.26). Catalysed by riboflavin kinase / FMN adenylyltransferase: ribC (BAMTA208_08805).
Step 9: FMN => FAD. ATP + FMN <=> Diphosphate + FAD (R00161, EC 2.7.7.2). Catalysed by riboflavin kinase / FMN adenylyltransferase: ribC.

## Reaction sequence 2
Step 1: Chorismate <=> Isochorismate (R01717, EC 5.4.4.2). Catalysed by menaquinone-specific isochorismate synthase: menF (BAMTA208_15090).
Step 2: Isochorismate => 2-Succinyl-5-enolpyruvyl-6-hydroxy-3-cyclohexene-1-carboxylate. Isochorismate + 2-Oxoglutarate <=> 2-Succinyl-5-enolpyruvyl-6-hydroxy-3-cyclohexene-1-carboxylate + CO2 (R08165, EC 2.2.1.9). Catalysed by 2-succinyl-5-enolpyruvyl-6-hydroxy-3-cyclohexene-1-carboxylate synthase: menD (BAMTA208_15085).
Step 3: 2-Succinyl-5-enolpyruvyl-6-hydroxy-3-cyclohexene-1-carboxylate => (1R,6R)-6-Hydroxy-2-succinylcyclohexa-2,4-diene-1-carboxylate. 2-Succinyl-5-enolpyruvyl-6-hydroxy-3-cyclohexene-1-carboxylate <=> (1R,6R)-6-Hydroxy-2-succinylcyclohexa-2,4-diene-1-carboxylate + Pyruvate (R08166, EC 4.2.99.20). Catalysed by 2-succinyl-6-hydroxy-2,4-cyclohexadiene-1-carboxylate synthase: ytxM (BAMTA208_15080).
Step 4: (1R,6R)-6-Hydroxy-2-succinylcyclohexa-2,4-diene-1-carboxylate => 2-Succinylbenzoate. 2-Succinylbenzoate + H2O <=> (1R,6R)-6-Hydroxy-2-succinylcyclohexa-2,4-diene-1-carboxylate (R04031, EC 4.2.1.113). Catalysed by o-succinylbenzoate synthase: menC (BAMTA208_15065).
Step 5: 2-Succinylbenzoate => 2-Succinylbenzoyl-CoA. ATP + 2-Succinylbenzoate + CoA <=> AMP + Diphosphate + 2-Succinylbenzoyl-CoA (R04030, EC 6.2.1.26). Catalysed by o-succinylbenzoate---CoA ligase: menE (BAMTA208_15070).
Step 6: 2-Succinylbenzoyl-CoA => 1,4-Dihydroxy-2-naphthoyl-CoA. 2-Succinylbenzoyl-CoA <=> 1,4-Dihydroxy-2-naphthoyl-CoA + H2O (R07263, EC 4.1.3.36). Catalysed by naphthoate synthase: menB (BAMTA208_15075).
Step 7: 1,4-Dihydroxy-2-naphthoyl-CoA => 1,4-Dihydroxy-2-naphthoate. 1,4-Dihydroxy-2-naphthoyl-CoA + H2O <=> 1,4-Dihydroxy-2-naphthoate + CoA (R07262, EC 3.1.2.28). Catalysed by 1,4-dihydroxy-2-naphthoyl-CoA hydrolase: yuxO (BAMTA208_15740).
Step 8: 1,4-Dihydroxy-2-naphthoate + all-trans-Polyprenyl diphosphate => Demethylmenaquinol. all-trans-Polyprenyl diphosphate + 1,4-Dihydroxy-2-naphthoate <=> Demethylmenaquinol + Diphosphate + CO2 (R10757, EC 2.5.1.74). Catalysed by 1,4-dihydroxy-2-naphthoate polyprenyltransferase: menA (BAMTA208_19470).
Step 9: Demethylmenaquinol => Menaquinol. Demethylmenaquinol + S-Adenosyl-L-methionine <=> Menaquinol + S-Adenosyl-L-homocysteine (R09736, EC 2.1.1.163). Catalysed by demethylmenaquinone methyltransferase / 2-methoxy-6-polyprenyl-1,4-benzoquinol methylase: menH (BAMTA208_05590).

## Reaction sequence 3
Step 1: L-Glutamyl-tRNA(Glu) => (S)-4-Amino-5-oxopentanoate. L-Glutamyl-tRNA(Glu) + NADPH + H+ <=> (S)-4-Amino-5-oxopentanoate + tRNA(Glu) + NADP+ (R04109, EC 1.2.1.70). Catalysed by glutamyl-tRNA reductase: hemA (BAMTA208_13825).
Step 2: (S)-4-Amino-5-oxopentanoate => 5-Aminolevulinate. 5-Aminolevulinate <=> (S)-4-Amino-5-oxopentanoate (R02272, EC 5.4.3.8). Catalysed by glutamate-1-semialdehyde 2,1-aminomutase: gsaB (BAMTA208_04010), hemL (BAMTA208_13800).
Step 3: 5-Aminolevulinate => Porphobilinogen. 2 5-Aminolevulinate <=> Porphobilinogen + 2 H2O (R00036, EC 4.2.1.24). Catalysed by porphobilinogen synthase: hemB (BAMTA208_13805).
Step 4: Porphobilinogen => Hydroxymethylbilane. 4 Porphobilinogen + H2O <=> Hydroxymethylbilane + 4 Ammonia (R00084, EC 2.5.1.61). Catalysed by hydroxymethylbilane synthase: hemC (BAMTA208_13815).
Step 5: Hydroxymethylbilane => Uroporphyrinogen III. Hydroxymethylbilane <=> Uroporphyrinogen III + H2O (R03165, EC 4.2.1.75). Catalysed by uroporphyrinogen-III synthase: hemD (BAMTA208_11025), hemD3 (BAMTA208_13810); uroporphyrinogen III methyltransferase / synthase: nasF (BAMTA208_01495).
Step 6: Uroporphyrinogen III => Coproporphyrinogen III. Uroporphyrinogen III <=> Coproporphyrinogen III + 4 CO2 (R03197, EC 4.1.1.37). Catalysed by uroporphyrinogen decarboxylase: hemE (BAMTA208_04755).
Step 7: Coproporphyrinogen III => Coproporphyrin III. Coproporphyrinogen III + 3 Oxygen <=> Coproporphyrin III + 3 Hydrogen peroxide (R04178, EC 1.3.3.15). Catalysed by protoporphyrinogen/coproporphyrinogen III oxidase: hemY (BAMTA208_04765).
Step 8: Coproporphyrin III => Fe-coproporphyrin III. Fe-coproporphyrin III + 2 H+ <=> Coproporphyrin III + Fe2+ (R11329, EC 4.99.1.9). Catalysed by protoporphyrin/coproporphyrin ferrochelatase: hemH (BAMTA208_04760).
Step 9: Fe-coproporphyrin III => Heme. Fe-coproporphyrin III + 2 Hydrogen peroxide <=> Heme + 2 CO2 + 4 H2O (R11522, EC 1.3.98.5). Catalysed by hydrogen peroxide-dependent heme synthase: ywfI (BAMTA208_19065).

## Reaction sequence 4
Step 1: Sulfur-carrier protein => Adenylyl-[sulfur-carrier protein]. Sulfur-carrier protein + ATP <=> Adenylyl-[sulfur-carrier protein] + Diphosphate (R07459, EC 2.7.7.73). Catalysed by sulfur carrier protein ThiS adenylyltransferase: thiF (BAMTA208_11750).
Step 2: Adenylyl-[sulfur-carrier protein] => Thiocarboxy-[sulfur-carrier protein]. [Enzyme]-S-sulfanylcysteine + Adenylyl-[sulfur-carrier protein] + Reduced acceptor <=> AMP + Thiocarboxy-[sulfur-carrier protein] + [Enzyme]-cysteine + Acceptor (R07461, EC 2.8.1.4). Catalysed by tRNA uracil 4-sulfurtransferase: thiI (BAMTA208_14490).
Step 3: New starting compound: Glycine => Iminoglycine. Glycine + Oxygen <=> Iminoglycine + Hydrogen peroxide (R07463, EC 1.4.3.19). Catalysed by glycine oxidase: thiO (BAMTA208_11765).
Step 4: 1-Deoxy-D-xylulose 5-phosphate + Iminoglycine + Thiocarboxy-[sulfur-carrier protein] => 2-[(2R,5Z)-2-Carboxy-4-methylthiazol-5(2H)-ylidene]ethyl phosphate. 1-Deoxy-D-xylulose 5-phosphate + Iminoglycine + Thiocarboxy-[sulfur-carrier protein] <=> 2-[(2R,5Z)-2-Carboxy-4-methylthiazol-5(2H)-ylidene]ethyl phosphate + Sulfur-carrier protein + 2 H2O (R10247, EC 2.8.1.10). Catalysed by thiazole synthase: thiG (BAMTA208_11755).
Step 5: 2-[(2R,5Z)-2-Carboxy-4-methylthiazol-5(2H)-ylidene]ethyl phosphate <=> 2-(2-Carboxy-4-methylthiazol-5-yl)ethyl phosphate (R09977, EC 5.3.99.10). Catalysed by thiazole tautomerase (transcriptional regulator TenI): tenI (BAMTA208_11770).
Step 6: New starting compound: Aminoimidazole ribotide => 4-Amino-2-methyl-5-(phosphooxymethyl)pyrimidine. Aminoimidazole ribotide + S-Adenosyl-L-methionine <=> 4-Amino-2-methyl-5-(phosphooxymethyl)pyrimidine + 5'-Deoxyadenosine + L-Methionine + Formate + CO (R03472, EC 4.1.99.17). Catalysed by phosphomethylpyrimidine synthase: thiC (BAMTA208_04050).
Step 7: 4-Amino-2-methyl-5-(phosphooxymethyl)pyrimidine => 4-Amino-5-hydroxymethyl-2-methylpyrimidine diphosphate. ATP + 4-Amino-2-methyl-5-(phosphooxymethyl)pyrimidine <=> ADP + 4-Amino-5-hydroxymethyl-2-methylpyrimidine diphosphate (R04509, EC 2.7.4.7). Catalysed by hydroxymethylpyrimidine/phosphomethylpyrimidine kinase: thiD (BAMTA208_11745).
Step 8: 4-Amino-5-hydroxymethyl-2-methylpyrimidine diphosphate + 2-(2-Carboxy-4-methylthiazol-5-yl)ethyl phosphate => Thiamin monophosphate. 4-Amino-5-hydroxymethyl-2-methylpyrimidine diphosphate + 2-(2-Carboxy-4-methylthiazol-5-yl)ethyl phosphate <=> Thiamin monophosphate + Diphosphate + CO2 (R10712, EC 2.5.1.3). Catalysed by thiamine-phosphate pyrophosphorylase: thiE (BAMTA208_19395).
Step 9: Thiamin monophosphate => Thiamin diphosphate. ATP + Thiamin monophosphate <=> ADP + Thiamin diphosphate (R00617, EC 2.7.4.16). Catalysed by thiamine-monophosphate kinase: thiL (BAMTA208_02735).

## Reaction sequence 5
Step 1: L-Glutamyl-tRNA(Glu) => (S)-4-Amino-5-oxopentanoate. Reaction R04109 (hemA), as in step 1 of reaction sequence 3.
Step 2: (S)-4-Amino-5-oxopentanoate => 5-Aminolevulinate. Reaction R02272 (gsaB, hemL), as in step 2 of reaction sequence 3.
Step 3: 5-Aminolevulinate => Porphobilinogen. Reaction R00036 (hemB), as in step 3 of reaction sequence 3.
Step 4: Porphobilinogen => Hydroxymethylbilane. Reaction R00084 (hemC), as in step 4 of reaction sequence 3.
Step 5: Hydroxymethylbilane => Uroporphyrinogen III. Reaction R03165 (hemD, hemD3, nasF), as in step 5 of reaction sequence 3.
Step 6: Uroporphyrinogen III => Precorrin 2. 2 S-Adenosyl-L-methionine + Uroporphyrinogen III <=> 2 S-Adenosyl-L-homocysteine + Precorrin 2 (R03194, EC 2.1.1.107). Catalysed by uroporphyrin-III C-methyltransferase: sumT (BAMTA208_09345); uroporphyrinogen III methyltransferase / synthase: nasF.
Step 7: Precorrin 2 => Sirohydrochlorin. Precorrin 2 + NAD+ <=> Sirohydrochlorin + NADH + H+ (R03947, EC 1.3.1.76). Catalysed by precorrin-2 dehydrogenase: sirC (BAMTA208_09335).
Step 8: Sirohydrochlorin => Siroheme. Siroheme + 2 H+ <=> Fe2+ + Sirohydrochlorin (R02864, EC 4.99.1.4). Catalysed by sirohydrochlorin ferrochelatase: sirB (BAMTA208_09340).

## Reaction sequence 6 (genes listed for only part of it)
Step 1: GTP => Formamidopyrimidine nucleoside triphosphate. GTP + H2O <=> Formamidopyrimidine nucleoside triphosphate (R00428, EC 3.5.4.16). Catalysed by GTP cyclohydrolase IA: folE (BAMTA208_05575).
Step 2: Formamidopyrimidine nucleoside triphosphate => 2,5-Diaminopyrimidine nucleoside triphosphate. Formamidopyrimidine nucleoside triphosphate + H2O <=> 2,5-Diaminopyrimidine nucleoside triphosphate + Formate (R05046, EC 3.5.4.16). Catalysed by GTP cyclohydrolase IA: folE.
Step 3: 2,5-Diaminopyrimidine nucleoside triphosphate <=> 2,5-Diamino-6-(5'-triphosphoryl-3',4'-trihydroxy-2'-oxopentyl)-amino-4-oxopyrimidine (R05048, EC 3.5.4.16). Catalysed by GTP cyclohydrolase IA: folE.
Step 4: 2,5-Diamino-6-(5'-triphosphoryl-3',4'-trihydroxy-2'-oxopentyl)-amino-4-oxopyrimidine => 7,8-Dihydroneopterin 3'-triphosphate. 7,8-Dihydroneopterin 3'-triphosphate + H2O <=> 2,5-Diamino-6-(5'-triphosphoryl-3',4'-trihydroxy-2'-oxopentyl)-amino-4-oxopyrimidine (R04639, EC 3.5.4.16). Catalysed by GTP cyclohydrolase IA: folE.
Step 5: 7,8-Dihydroneopterin 3'-triphosphate => Dihydroneopterin phosphate. Reaction R04638. No gene is listed for this step.
Step 6: Dihydroneopterin phosphate => 7,8-Dihydroneopterin. Reaction R04621. No gene is listed for this step.
- Alternative to steps 5-6: 7,8-Dihydroneopterin 3'-triphosphate => 7,8-Dihydroneopterin. 7,8-Dihydroneopterin 3'-triphosphate + 3 H2O <=> 7,8-Dihydroneopterin + 3 Orthophosphate (R04620, EC 3.1.3.1). Catalysed by alkaline phosphatase: phoA (BAMTA208_04395); alkaline phosphatase D: phoD (BAMTA208_01215).
Step 7: 7,8-Dihydroneopterin => 6-(Hydroxymethyl)-7,8-dihydropterin. 7,8-Dihydroneopterin <=> Glycolaldehyde + 6-(Hydroxymethyl)-7,8-dihydropterin (R03504, EC 4.1.2.25). Catalysed by 7,8-dihydroneopterin aldolase/epimerase/oxygenase: folB (BAMTA208_00395).
Step 8: 6-(Hydroxymethyl)-7,8-dihydropterin => 6-Hydroxymethyl-7,8-dihydropterin diphosphate. ATP + 6-(Hydroxymethyl)-7,8-dihydropterin <=> AMP + 6-Hydroxymethyl-7,8-dihydropterin diphosphate (R03503, EC 2.7.6.3). Catalysed by 2-amino-4-hydroxy-6-hydroxymethyldihydropteridine diphosphokinase: folK (BAMTA208_00400).
Step 9: From the product of step 7: 6-(Hydroxymethyl)-7,8-dihydropterin => Dihydropteroate. 6-(Hydroxymethyl)-7,8-dihydropterin + 4-Aminobenzoate <=> Dihydropteroate + H2O (R03066, EC 2.5.1.15). Catalysed by dihydropteroate synthase: sul (BAMTA208_00390).
Step 10: From the product of step 8: 6-Hydroxymethyl-7,8-dihydropterin diphosphate => Dihydropteroate. 6-Hydroxymethyl-7,8-dihydropterin diphosphate + 4-Aminobenzoate <=> Diphosphate + Dihydropteroate (R03067, EC 2.5.1.15). Catalysed by dihydropteroate synthase: sul.
Step 11: Dihydropteroate => Dihydrofolate. ATP + Dihydropteroate + L-Glutamate <=> ADP + Orthophosphate + Dihydrofolate (R02237, EC 6.3.2.12, 6.3.2.17). Catalysed by dihydrofolate synthase / folylpolyglutamate synthase: folC (BAMTA208_13775).
Step 12: Dihydrofolate <=> Tetrahydrofolate. Tetrahydrofolate + NAD+ <=> Dihydrofolate + NADH + H+ (R00936, EC 1.5.1.3). Catalysed by dihydrofolate reductase: BAMTA208_06890, dfrA (BAMTA208_07090). Alternatively: Tetrahydrofolate + NADP+ <=> Dihydrofolate + NADPH + H+ (R00939, EC 1.5.1.3). Catalysed by dihydrofolate reductase: BAMTA208_06890, dfrA.

## Reaction sequence 7
Step 1: UMP <=> UDP. ATP + UMP <=> ADP + UDP (R00158, EC 2.7.4.22). Catalysed by uridylate kinase: pyrH (BAMTA208_08885).
Step 2: UDP <=> UTP. ATP + UDP <=> ADP + UTP (R00156, EC 2.7.4.6). Catalysed by nucleoside-diphosphate kinase: ndk (BAMTA208_05600).
Step 3: UTP => CTP. ATP + UTP + Ammonia <=> ADP + Orthophosphate + CTP (R00571, EC 6.3.4.2). Catalysed by CTP synthase: pyrG (BAMTA208_18825). Alternatively: ATP + UTP + L-Glutamine + H2O <=> ADP + Orthophosphate + CTP + L-Glutamate (R00573, EC 6.3.4.2). Catalysed by CTP synthase: pyrG.
Step 4: CTP <=> CDP. ATP + CDP <=> ADP + CTP (R00570, EC 2.7.4.6). Catalysed by nucleoside-diphosphate kinase: ndk.

## Reaction sequence 8
Step 1: L-Aspartate => Iminoaspartate. L-Aspartate + Oxygen <=> Iminoaspartate + Hydrogen peroxide (R00481, EC 1.4.3.16). Catalysed by L-aspartate oxidase: nadB (BAMTA208_13670).
Step 2: Iminoaspartate => Quinolinate. Quinolinate + 2 H2O + Orthophosphate <=> Iminoaspartate + Glycerone phosphate (R04292, EC 2.5.1.72). Catalysed by quinolinate synthase: nadA (BAMTA208_13660).
Step 3: Quinolinate => Nicotinate D-ribonucleotide. Nicotinate D-ribonucleotide + Diphosphate + CO2 <=> Quinolinate + 5-Phospho-alpha-D-ribose 1-diphosphate (R03348, EC 2.4.2.19). Catalysed by nicotinate-nucleotide pyrophosphorylase (carboxylating): nadC (BAMTA208_13665).
Step 4: Nicotinate D-ribonucleotide => Deamino-NAD+. ATP + Nicotinate D-ribonucleotide <=> Diphosphate + Deamino-NAD+ (R03005, EC 2.7.7.18). Catalysed by nicotinate-nucleotide adenylyltransferase: nadD (BAMTA208_13155).
Step 5: Deamino-NAD+ => NAD+. ATP + Deamino-NAD+ + Ammonia <=> AMP + Diphosphate + NAD+ (R00189, EC 6.3.1.5). Catalysed by NAD+ synthase: nadE (BAMTA208_01440).

## Reaction sequence 9
Step 1: L-Valine <=> 3-Methyl-2-oxobutanoic acid. L-Valine + 2-Oxoglutarate <=> 3-Methyl-2-oxobutanoic acid + L-Glutamate (R01214, EC 2.6.1.42). Catalysed by branched-chain amino acid aminotransferase: ybgE (BAMTA208_01120), ilvK (BAMTA208_19500).
Step 2: 3-Methyl-2-oxobutanoic acid => 2-Dehydropantoate. 5,10-Methylenetetrahydrofolate + 3-Methyl-2-oxobutanoic acid + H2O <=> Tetrahydrofolate + 2-Dehydropantoate (R01226, EC 2.1.2.11). Catalysed by 3-methyl-2-oxobutanoate hydroxymethyltransferase: panB (BAMTA208_05755).
Step 3: 2-Dehydropantoate => (R)-Pantoate. (R)-Pantoate + NADP+ <=> 2-Dehydropantoate + NADPH + H+ (R02472, EC 1.1.1.169). Catalysed by 2-dehydropantoate 2-reductase: ylbQ (BAMTA208_09595), panE (BAMTA208_09930), apbA (BAMTA208_11220).
Step 4: New starting compound: L-Aspartate => beta-Alanine. L-Aspartate <=> beta-Alanine + CO2 (R00489, EC 4.1.1.11). Catalysed by aspartate 1-decarboxylase: panD (BAMTA208_05765).
Step 5: (R)-Pantoate + beta-Alanine => Pantothenate. ATP + (R)-Pantoate + beta-Alanine <=> AMP + Diphosphate + Pantothenate (R02473, EC 6.3.2.1). Catalysed by pantoate--beta-alanine ligase: panC (BAMTA208_05760).

## Reaction sequence 10
Step 1: Pantothenate => D-4'-Phosphopantothenate. ATP + Pantothenate <=> ADP + D-4'-Phosphopantothenate (R03018, EC 2.7.1.33). Catalysed by type I pantothenate kinase: coaA (BAMTA208_12170); type III pantothenate kinase: coaX (BAMTA208_00355).
Step 2: D-4'-Phosphopantothenate => (R)-4'-Phosphopantothenoyl-L-cysteine. CTP + D-4'-Phosphopantothenate + L-Cysteine <=> CMP + Diphosphate + (R)-4'-Phosphopantothenoyl-L-cysteine (R04231, EC 6.3.2.5). Catalysed by phosphopantothenoylcysteine decarboxylase / phosphopantothenate---cysteine ligase: coaBC (BAMTA208_09295).
Step 3: (R)-4'-Phosphopantothenoyl-L-cysteine => Pantetheine 4'-phosphate. (R)-4'-Phosphopantothenoyl-L-cysteine <=> Pantetheine 4'-phosphate + CO2 (R03269, EC 4.1.1.36). Catalysed by phosphopantothenoylcysteine decarboxylase / phosphopantothenate---cysteine ligase: coaBC.
Step 4: Pantetheine 4'-phosphate => Dephospho-CoA. ATP + Pantetheine 4'-phosphate <=> Diphosphate + Dephospho-CoA (R03035, EC 2.7.7.3). Catalysed by pantetheine-phosphate adenylyltransferase: coaD (BAMTA208_09640).
Step 5: Dephospho-CoA => CoA. ATP + Dephospho-CoA <=> ADP + CoA (R00130, EC 2.7.1.24). Catalysed by dephospho-CoA kinase: coaE (BAMTA208_14270).

## Reaction sequence 11 (genes listed for only part of it)
Step 1: Pimeloyl-[acyl-carrier protein] => 8-Amino-7-oxononanoate. Pimeloyl-[acyl-carrier protein] + L-Alanine <=> 8-Amino-7-oxononanoate + Acyl-carrier protein + CO2 (R10124, EC 2.3.1.47). Catalysed by 8-amino-7-oxononanoate synthase: bioF (BAMTA208_07895).
Step 2: New starting compound: Pimeloyl-CoA => 8-Amino-7-oxononanoate. Pimeloyl-CoA + L-Alanine <=> 8-Amino-7-oxononanoate + CoA + CO2 (R03210, EC 2.3.1.47). Catalysed by 8-amino-7-oxononanoate synthase: bioF.
Step 3: 8-Amino-7-oxononanoate => 7,8-Diaminononanoate. Reaction R03231. No gene is listed for this step.
- Alternative to step 3: 8-Amino-7-oxononanoate => 7,8-Diaminononanoate. L-Lysine + 8-Amino-7-oxononanoate <=> L-2-Aminoadipate 6-semialdehyde + 7,8-Diaminononanoate (R10699, EC 2.6.1.105). Catalysed by lysine---8-amino-7-oxononanoate aminotransferase: bioK (BAMTA208_07890).
Step 4: 7,8-Diaminononanoate => Dethiobiotin. ATP + 7,8-Diaminononanoate + CO2 <=> ADP + Orthophosphate + Dethiobiotin (R03182, EC 6.3.3.3). Catalysed by dethiobiotin synthetase: bioD (BAMTA208_07900).
Step 5: Dethiobiotin => Biotin. Dethiobiotin + Sulfur donor + 2 S-Adenosyl-L-methionine + 2 e- + 2 H+ <=> Biotin + 2 L-Methionine + 2 5'-Deoxyadenosine (R01078, EC 2.8.1.6). Catalysed by biotin synthase: bioB (BAMTA208_07905).

This pathway is Biosynthesis of cofactors - Bacillus amyloliquefaciens TA208.
KEGG pathway baz01240
Class: Pathway map
